Cardiolipin Biosynthesis CL(13:0/a-17:0/19:0/i-19:0) (PW272969)

Organism: Mus musculus
Category: Metabolic
Propagated by homology from PW198478

Description
Cardiolipin (CL) is an important component of the inner mitochondrial membrane where it constitutes about 20% of the total lipid composition. It is essential for the optimal function of numerous enzymes that are involved in mitochondrial energy metabolism (Wikipedia). Cardiolipin biosynthesis occurs mainly in the mitochondria, but there also exists an alternative synthesis route for CDP-diacylglycerol that takes place in the endoplasmic reticulum. This second route may supplement this pathway. All membrane-localized enzymes are coloured dark green in the image. First, dihydroxyacetone phosphate (or glycerone phosphate) from glycolysis is used by the cytosolic enzyme glycerol-3-phosphate dehydrogenase [NAD(+)] to synthesize sn-glycerol 3-phosphate. Second, the mitochondrial outer membrane enzyme glycerol-3-phosphate acyltransferase esterifies an acyl-group to the sn-1 position of sn-glycerol 3-phosphate to form 1-acyl-sn-glycerol 3-phosphate (lysophosphatidic acid or LPA). Third, the enzyme 1-acyl-sn-glycerol-3-phosphate acyltransferase converts LPA into phosphatidic acid (PA or 1,2-diacyl-sn-glycerol 3-phosphate) by esterifying an acyl-group to the sn-2 position of the glycerol backbone. PA is then transferred to the inner mitochondrial membrane to continue cardiolipin synthesis. Fourth, magnesium-dependent phosphatidate cytidylyltransferase catalyzes the conversion of PA into CDP-diacylglycerol. Fifth, CDP-diacylglycerol--glycerol-3-phosphate 3-phosphatidyltransferase synthesizes phosphatidylglycerophosphate (PGP). Sixth, phosphatidylglycerophosphatase and protein-tyrosine phosphatase dephosphorylates PGP to form phosphatidylglycerol (PG). Last, cardiolipin synthase catalyzes the synthesis of cardiolipin by transferring a phosphatidyl group from a second CDP-diacylglycerol to PG. It requires a divalent metal cation cofactor.